Pseudomonas_E_yamanorum_MAG_02__testmultiplegenomes_RAST_fbamodel_SEED_model (TheMEMOLab/SalmonMicrobialGenomeAtlas_SMGA): Transport (part 1 of 2)
Organism: an organism or community that the file does not name
201 reactions and 287 genes.
The model file names no subsystems; reactions are grouped by the subsystem or pathway that their identifiers have in BiGG, VMH, KEGG or MetaCyc, so a group may be only a fragment of its pathway.

1. Transport of dicarboxylates extracellular, EC 2.A.56.-.-
   H+ [extracellular_0] + Fumarate [extracellular_0] <=> H+ [cytosol_0] + Fumarate [cytosol_0]
   Genes: (Pseudomonas_E_yamanorum_MAG_02__testmultiplegenomes.RAST.CDS.2641 or Pseudomonas_E_yamanorum_MAG_02__testmultiplegenomes.RAST.CDS.5180 or Pseudomonas_E_yamanorum_MAG_02__testmultiplegenomes.RAST.CDS.444) or Pseudomonas_E_yamanorum_MAG_02__testmultiplegenomes.RAST.CDS.1093 or Pseudomonas_E_yamanorum_MAG_02__testmultiplegenomes.RAST.CDS.4139

2. nitrite transport in via proton symport reversible
   H+ [extracellular_0] + Nitrite [extracellular_0] <=> H+ [cytosol_0] + Nitrite [cytosol_0]
   Genes: Pseudomonas_E_yamanorum_MAG_02__testmultiplegenomes.RAST.CDS.1399

3. hydrogenase (ubiquinone-8: 2 protons) (periplasm), EC 1.18.99.1
   2 H+ [cytosol_0] + H2 [cytosol_0] + Ubiquinone-8 [cytosol_0] => 2 H+ [extracellular_0] + Ubiquinol-8 [cytosol_0]
   Genes: Pseudomonas_E_yamanorum_MAG_02__testmultiplegenomes.RAST.CDS.832

4. NAD(P) transhydrogenase (periplasm), EC 1.6.1.1
   NADH [cytosol_0] + NADP [cytosol_0] + 2 H+ [extracellular_0] => NAD [cytosol_0] + NADPH [cytosol_0] + 2 H+ [cytosol_0]
   Genes: Pseudomonas_E_yamanorum_MAG_02__testmultiplegenomes.RAST.CDS.2460 or (Pseudomonas_E_yamanorum_MAG_02__testmultiplegenomes.RAST.CDS.4162 or Pseudomonas_E_yamanorum_MAG_02__testmultiplegenomes.RAST.CDS.2459) or Pseudomonas_E_yamanorum_MAG_02__testmultiplegenomes.RAST.CDS.2461 or Pseudomonas_E_yamanorum_MAG_02__testmultiplegenomes.RAST.CDS.4638

5. phosphate transporting ATPase, EC 3.6.3.27, 3.A.1.7.-, 7.3.2.1
   H2O [cytosol_0] + ATP [cytosol_0] + Phosphate [extracellular_0] => ADP [cytosol_0] + 2 Phosphate [cytosol_0] + H+ [cytosol_0]
   Genes: (Pseudomonas_E_yamanorum_MAG_02__testmultiplegenomes.RAST.CDS.3706 or Pseudomonas_E_yamanorum_MAG_02__testmultiplegenomes.RAST.CDS.1246) or Pseudomonas_E_yamanorum_MAG_02__testmultiplegenomes.RAST.CDS.3707 or (Pseudomonas_E_yamanorum_MAG_02__testmultiplegenomes.RAST.CDS.3709 or Pseudomonas_E_yamanorum_MAG_02__testmultiplegenomes.RAST.CDS.451) or Pseudomonas_E_yamanorum_MAG_02__testmultiplegenomes.RAST.CDS.1081 or (Pseudomonas_E_yamanorum_MAG_02__testmultiplegenomes.RAST.CDS.3708 or Pseudomonas_E_yamanorum_MAG_02__testmultiplegenomes.RAST.CDS.450)

6. NADH dehydrogenase (ubiquinone-8 & 3.5 protons), EC 1.6.5.3
   NADH [cytosol_0] + 4.5 H+ [cytosol_0] + Ubiquinone-8 [cytosol_0] => NAD [cytosol_0] + 3.5 H+ [extracellular_0] + Ubiquinol-8 [cytosol_0]
   Genes: Pseudomonas_E_yamanorum_MAG_02__testmultiplegenomes.RAST.CDS.3787 and Pseudomonas_E_yamanorum_MAG_02__testmultiplegenomes.RAST.CDS.3791 and Pseudomonas_E_yamanorum_MAG_02__testmultiplegenomes.RAST.CDS.3794 and (Pseudomonas_E_yamanorum_MAG_02__testmultiplegenomes.RAST.CDS.5065 or Pseudomonas_E_yamanorum_MAG_02__testmultiplegenomes.RAST.CDS.3789) and Pseudomonas_E_yamanorum_MAG_02__testmultiplegenomes.RAST.CDS.3786 and Pseudomonas_E_yamanorum_MAG_02__testmultiplegenomes.RAST.CDS.3790 and (Pseudomonas_E_yamanorum_MAG_02__testmultiplegenomes.RAST.CDS.4557 or Pseudomonas_E_yamanorum_MAG_02__testmultiplegenomes.RAST.CDS.670) and Pseudomonas_E_yamanorum_MAG_02__testmultiplegenomes.RAST.CDS.3793 and Pseudomonas_E_yamanorum_MAG_02__testmultiplegenomes.RAST.CDS.3792 and (Pseudomonas_E_yamanorum_MAG_02__testmultiplegenomes.RAST.CDS.1184 or Pseudomonas_E_yamanorum_MAG_02__testmultiplegenomes.RAST.CDS.671) and Pseudomonas_E_yamanorum_MAG_02__testmultiplegenomes.RAST.CDS.3788 and Pseudomonas_E_yamanorum_MAG_02__testmultiplegenomes.RAST.CDS.3787 and (Pseudomonas_E_yamanorum_MAG_02__testmultiplegenomes.RAST.CDS.4558 or Pseudomonas_E_yamanorum_MAG_02__testmultiplegenomes.RAST.CDS.3795) and Pseudomonas_E_yamanorum_MAG_02__testmultiplegenomes.RAST.CDS.3785

7. Inorganic phosphate transporter, EC 2.A.20.-.-
   Phosphate [cytosol_0] + H+ [cytosol_0] => Phosphate [extracellular_0] + H+ [extracellular_0]
   Genes: Pseudomonas_E_yamanorum_MAG_02__testmultiplegenomes.RAST.CDS.2085 or Pseudomonas_E_yamanorum_MAG_02__testmultiplegenomes.RAST.CDS.1265

8. Transport of a ketoglutarate extracellular, EC 2.A.1.6.-
   2-Oxoglutarate [extracellular_0] + H+ [extracellular_0] <=> 2-Oxoglutarate [cytosol_0] + H+ [cytosol_0]
   Genes: Pseudomonas_E_yamanorum_MAG_02__testmultiplegenomes.RAST.CDS.2766

9. D glucose transport via PEP Pyr PTS
   D-Glucose [extracellular_0] + Phosphoenolpyruvate [cytosol_0] => Pyruvate [cytosol_0] + D-glucose-6-phosphate [cytosol_0]
   Genes: (Pseudomonas_E_yamanorum_MAG_02__testmultiplegenomes.RAST.CDS.5103 or Pseudomonas_E_yamanorum_MAG_02__testmultiplegenomes.RAST.CDS.1193 or Pseudomonas_E_yamanorum_MAG_02__testmultiplegenomes.RAST.CDS.5111) or Pseudomonas_E_yamanorum_MAG_02__testmultiplegenomes.RAST.CDS.5111 or (Pseudomonas_E_yamanorum_MAG_02__testmultiplegenomes.RAST.CDS.1193 or Pseudomonas_E_yamanorum_MAG_02__testmultiplegenomes.RAST.CDS.5111 or Pseudomonas_E_yamanorum_MAG_02__testmultiplegenomes.RAST.CDS.5103)

10. salicin transport via PEP:Pyr PTS
   Phosphoenolpyruvate [cytosol_0] + Salicin [extracellular_0] <=> Pyruvate [cytosol_0] + Salicin-6P [cytosol_0]
   Genes: Pseudomonas_E_yamanorum_MAG_02__testmultiplegenomes.RAST.CDS.1193 or Pseudomonas_E_yamanorum_MAG_02__testmultiplegenomes.RAST.CDS.5111 or Pseudomonas_E_yamanorum_MAG_02__testmultiplegenomes.RAST.CDS.5103

11. D-glucosamine transport via PEP:Pyr PTS
   Phosphoenolpyruvate [cytosol_0] + GLUM [extracellular_0] <=> Pyruvate [cytosol_0] + D-Glucosamine phosphate [cytosol_0]
   Genes: Pseudomonas_E_yamanorum_MAG_02__testmultiplegenomes.RAST.CDS.5103 or Pseudomonas_E_yamanorum_MAG_02__testmultiplegenomes.RAST.CDS.1193 or Pseudomonas_E_yamanorum_MAG_02__testmultiplegenomes.RAST.CDS.5111

12. D-fructose transport via PEP:Pyr PTS
   Phosphoenolpyruvate [cytosol_0] + D-Fructose [extracellular_0] <=> Pyruvate [cytosol_0] + D-fructose-1-phosphate [cytosol_0]
   Genes: Pseudomonas_E_yamanorum_MAG_02__testmultiplegenomes.RAST.CDS.1193 or (Pseudomonas_E_yamanorum_MAG_02__testmultiplegenomes.RAST.CDS.1193 or Pseudomonas_E_yamanorum_MAG_02__testmultiplegenomes.RAST.CDS.5111 or Pseudomonas_E_yamanorum_MAG_02__testmultiplegenomes.RAST.CDS.5103) or Pseudomonas_E_yamanorum_MAG_02__testmultiplegenomes.RAST.CDS.841 or Pseudomonas_E_yamanorum_MAG_02__testmultiplegenomes.RAST.CDS.841

13. mannitol transport via PEP:Pyr PTS
   Phosphoenolpyruvate [cytosol_0] + D-Mannitol [extracellular_0] <=> Pyruvate [cytosol_0] + D-mannitol-1-phosphate [cytosol_0]
   Genes: Pseudomonas_E_yamanorum_MAG_02__testmultiplegenomes.RAST.CDS.5103 or Pseudomonas_E_yamanorum_MAG_02__testmultiplegenomes.RAST.CDS.1193 or Pseudomonas_E_yamanorum_MAG_02__testmultiplegenomes.RAST.CDS.5111

14. maltose transport via PEP:Pyr PTS
   Phosphoenolpyruvate [cytosol_0] + Maltose [extracellular_0] <=> Pyruvate [cytosol_0] + maltose-6-phosphate [cytosol_0]
   Genes: Pseudomonas_E_yamanorum_MAG_02__testmultiplegenomes.RAST.CDS.5112 or (Pseudomonas_E_yamanorum_MAG_02__testmultiplegenomes.RAST.CDS.1193 or Pseudomonas_E_yamanorum_MAG_02__testmultiplegenomes.RAST.CDS.5111 or Pseudomonas_E_yamanorum_MAG_02__testmultiplegenomes.RAST.CDS.5103)

15. sucrose transport via PEP:Pyr PTS
   Phosphoenolpyruvate [cytosol_0] + Sucrose [extracellular_0] <=> Pyruvate [cytosol_0] + 6-Phosphosucrose [cytosol_0]
   Genes: Pseudomonas_E_yamanorum_MAG_02__testmultiplegenomes.RAST.CDS.5103 or Pseudomonas_E_yamanorum_MAG_02__testmultiplegenomes.RAST.CDS.5111 or Pseudomonas_E_yamanorum_MAG_02__testmultiplegenomes.RAST.CDS.1193

16. Galactitol transport via PEP:Pyr PTS
   Phosphoenolpyruvate [cytosol_0] + Dulcose [extracellular_0] <=> Pyruvate [cytosol_0] + Galactitol 1-phosphate [cytosol_0]
   Genes: Pseudomonas_E_yamanorum_MAG_02__testmultiplegenomes.RAST.CDS.5103 or Pseudomonas_E_yamanorum_MAG_02__testmultiplegenomes.RAST.CDS.5111 or Pseudomonas_E_yamanorum_MAG_02__testmultiplegenomes.RAST.CDS.1193

17. N-Acetyl-D-glucosamine transport via PEP:Pyr PTS
   Phosphoenolpyruvate [cytosol_0] + N-Acetyl-D-glucosamine [extracellular_0] <=> Pyruvate [cytosol_0] + N-Acetyl-D-glucosamine 6-phosphate [cytosol_0]
   Genes: Pseudomonas_E_yamanorum_MAG_02__testmultiplegenomes.RAST.CDS.5103 or Pseudomonas_E_yamanorum_MAG_02__testmultiplegenomes.RAST.CDS.1193 or Pseudomonas_E_yamanorum_MAG_02__testmultiplegenomes.RAST.CDS.5111

18. arbutin transport via PEP:Pyr PTS
   Phosphoenolpyruvate [cytosol_0] + Ursin [extracellular_0] <=> Pyruvate [cytosol_0] + Arbutin-6P [cytosol_0]
   Genes: Pseudomonas_E_yamanorum_MAG_02__testmultiplegenomes.RAST.CDS.5103 or Pseudomonas_E_yamanorum_MAG_02__testmultiplegenomes.RAST.CDS.1193 or Pseudomonas_E_yamanorum_MAG_02__testmultiplegenomes.RAST.CDS.5111

19. D-sorbitol transport via PEP:Pyr PTS (periplasm)
   Phosphoenolpyruvate [cytosol_0] + Sorbitol [extracellular_0] <=> Pyruvate [cytosol_0] + Sorbitol 6-phosphate [cytosol_0]
   Genes: Pseudomonas_E_yamanorum_MAG_02__testmultiplegenomes.RAST.CDS.5111 or Pseudomonas_E_yamanorum_MAG_02__testmultiplegenomes.RAST.CDS.1193 or Pseudomonas_E_yamanorum_MAG_02__testmultiplegenomes.RAST.CDS.5103

20. D-mannose transport via PEP:Pyr PTS
   Phosphoenolpyruvate [cytosol_0] + D-Mannose [extracellular_0] <=> Pyruvate [cytosol_0] + D-mannose-6-phosphate [cytosol_0]
   Genes: Pseudomonas_E_yamanorum_MAG_02__testmultiplegenomes.RAST.CDS.5111 or Pseudomonas_E_yamanorum_MAG_02__testmultiplegenomes.RAST.CDS.1193 or Pseudomonas_E_yamanorum_MAG_02__testmultiplegenomes.RAST.CDS.5103

21. trehalose transport via PEP:Pyr PTS
   Phosphoenolpyruvate [cytosol_0] + TRHL [extracellular_0] <=> Pyruvate [cytosol_0] + Trehalose 6-phosphate [cytosol_0]
   Genes: Pseudomonas_E_yamanorum_MAG_02__testmultiplegenomes.RAST.CDS.5114 or Pseudomonas_E_yamanorum_MAG_02__testmultiplegenomes.RAST.CDS.5114 or (Pseudomonas_E_yamanorum_MAG_02__testmultiplegenomes.RAST.CDS.1193 or Pseudomonas_E_yamanorum_MAG_02__testmultiplegenomes.RAST.CDS.5111 or Pseudomonas_E_yamanorum_MAG_02__testmultiplegenomes.RAST.CDS.5103)

22. nitrate transport in via proton symport
   H+ [extracellular_0] + Nitrate [extracellular_0] => H+ [cytosol_0] + Nitrate [cytosol_0]
   Genes: Pseudomonas_E_yamanorum_MAG_02__testmultiplegenomes.RAST.CDS.1399

23. Nitrate reductase (Menaquinol-8) (periplasm)
   2 H+ [cytosol_0] + Nitrate [cytosol_0] + Menaquinol 8 [cytosol_0] => H2O [cytosol_0] + 2 H+ [extracellular_0] + Nitrite [cytosol_0] + Menaquinone 8 [cytosol_0]
   Genes: Pseudomonas_E_yamanorum_MAG_02__testmultiplegenomes.RAST.CDS.338 or (Pseudomonas_E_yamanorum_MAG_02__testmultiplegenomes.RAST.CDS.334 or Pseudomonas_E_yamanorum_MAG_02__testmultiplegenomes.RAST.CDS.340)

24. Nitrate reductase (Ubiquinol-8) (periplasm), EC 1.7.99.4
   2 H+ [cytosol_0] + Nitrate [cytosol_0] + Ubiquinol-8 [cytosol_0] => H2O [cytosol_0] + 2 H+ [extracellular_0] + Nitrite [cytosol_0] + Ubiquinone-8 [cytosol_0]
   Genes: Pseudomonas_E_yamanorum_MAG_02__testmultiplegenomes.RAST.CDS.338

25. Nitrate reductase cytochrome-c type (2 protons translocated)
   3 H+ [extracellular_0] + Nitrate [cytosol_0] + Cytochrome-C-red [cytosol_0] => H2O [cytosol_0] + Nitrite [cytosol_0] + Cytochrome-C-ox [cytosol_0]
   Genes: Pseudomonas_E_yamanorum_MAG_02__testmultiplegenomes.RAST.CDS.339 or Pseudomonas_E_yamanorum_MAG_02__testmultiplegenomes.RAST.CDS.338 or (Pseudomonas_E_yamanorum_MAG_02__testmultiplegenomes.RAST.CDS.340 or Pseudomonas_E_yamanorum_MAG_02__testmultiplegenomes.RAST.CDS.334)

26. cytochrome-c reductase (ubiquinol: 2 protons)
   2 Cytochrome-C-ox [cytosol_0] + Ubiquinol-8 [cytosol_0] => Ubiquinone-8 [cytosol_0] + 2 H+ [extracellular_0] + 2 Cytochrome-C-red [cytosol_0]
   Genes: unknown gene

27. cytochrome-c oxidase (2 protons translocated)
   6 H+ [cytosol_0] + Cytochrome-C-red [cytosol_0] + 0.5 O2 [cytosol_0] => Cytochrome-C-ox [cytosol_0] + 4 H+ [extracellular_0] + H2O [cytosol_0]
   Genes: unknown gene

28. phosphate transport inout via three Na plus symporter, EC 2.A.58.-.-
   Phosphate [extracellular_0] + 3 Na+ [extracellular_0] => Phosphate [cytosol_0] + 3 Na+ [cytosol_0]
   Genes: Pseudomonas_E_yamanorum_MAG_02__testmultiplegenomes.RAST.CDS.1368 or Pseudomonas_E_yamanorum_MAG_02__testmultiplegenomes.RAST.CDS.423

29. sulfate transport in via proton symport, EC 2.A.53.-.-
   Sulfate [extracellular_0] + H+ [extracellular_0] <=> Sulfate [cytosol_0] + H+ [cytosol_0]
   Genes: Pseudomonas_E_yamanorum_MAG_02__testmultiplegenomes.RAST.CDS.3369 or Pseudomonas_E_yamanorum_MAG_02__testmultiplegenomes.RAST.CDS.4939

30. O2 transport via diffusion
   O2 [extracellular_0] => O2 [cytosol_0]
   Genes: unknown gene

31. CO2 transporter via diffusion
   CO2 [extracellular_0] <=> CO2 [cytosol_0]
   Genes: unknown gene

32. Methane Transport
   Methane [extracellular_0] <=> Methane [cytosol_0]
   Genes: unknown gene

33. Proton sodium antiport
   2 H+ [cytosol_0] + Na+ [extracellular_0] <=> 2 H+ [extracellular_0] + Na+ [cytosol_0]
   Genes: (Pseudomonas_E_yamanorum_MAG_02__testmultiplegenomes.RAST.CDS.1061 or Pseudomonas_E_yamanorum_MAG_02__testmultiplegenomes.RAST.CDS.3250) or Pseudomonas_E_yamanorum_MAG_02__testmultiplegenomes.RAST.CDS.4866 or Pseudomonas_E_yamanorum_MAG_02__testmultiplegenomes.RAST.CDS.4866 or Pseudomonas_E_yamanorum_MAG_02__testmultiplegenomes.RAST.CDS.361 or (Pseudomonas_E_yamanorum_MAG_02__testmultiplegenomes.RAST.CDS.1519 or Pseudomonas_E_yamanorum_MAG_02__testmultiplegenomes.RAST.CDS.937)

34. hydrogen transport via diffusion (extracellular to periplasm)
   H2 [cytosol_0] <=> H2 [extracellular_0]
   Genes: unknown gene

35. H2Ot5
   H2O [extracellular_0] <=> H2O [cytosol_0]
   Genes: Pseudomonas_E_yamanorum_MAG_02__testmultiplegenomes.RAST.CDS.332 or Pseudomonas_E_yamanorum_MAG_02__testmultiplegenomes.RAST.CDS.3015

36. ADNt2r
   H+ [extracellular_0] + Adenosine [extracellular_0] <=> H+ [cytosol_0] + Adenosine [cytosol_0]
   Genes: Pseudomonas_E_yamanorum_MAG_02__testmultiplegenomes.RAST.CDS.494

37. Transport of succinate extracellular, EC 2.A.56.-.-
   Succinate [extracellular_0] + H+ [extracellular_0] => Succinate [cytosol_0] + H+ [cytosol_0]
   Genes: (Pseudomonas_E_yamanorum_MAG_02__testmultiplegenomes.RAST.CDS.2641 or Pseudomonas_E_yamanorum_MAG_02__testmultiplegenomes.RAST.CDS.5180 or Pseudomonas_E_yamanorum_MAG_02__testmultiplegenomes.RAST.CDS.444) or Pseudomonas_E_yamanorum_MAG_02__testmultiplegenomes.RAST.CDS.1093 or Pseudomonas_E_yamanorum_MAG_02__testmultiplegenomes.RAST.CDS.4139

38. 4-Hydroxybenzoate transport via proton symport
   H+ [extracellular_0] + 4-Hydroxybenzoate [extracellular_0] <=> H+ [cytosol_0] + 4-Hydroxybenzoate [cytosol_0]
   Genes: Pseudomonas_E_yamanorum_MAG_02__testmultiplegenomes.RAST.CDS.826 or Pseudomonas_E_yamanorum_MAG_02__testmultiplegenomes.RAST.CDS.1187 or Pseudomonas_E_yamanorum_MAG_02__testmultiplegenomes.RAST.CDS.2089

39. L-methionine R-oxide transport via ABC system
   H2O [cytosol_0] + ATP [cytosol_0] + L-methionine R-oxide [extracellular_0] => ADP [cytosol_0] + Phosphate [cytosol_0] + H+ [cytosol_0] + L-methionine R-oxide [cytosol_0]
   Genes: Pseudomonas_E_yamanorum_MAG_02__testmultiplegenomes.RAST.CDS.2982 and Pseudomonas_E_yamanorum_MAG_02__testmultiplegenomes.RAST.CDS.2981

40. Lead (Pb+2) ABC transporter
   H2O [cytosol_0] + ATP [cytosol_0] + Pb [cytosol_0] => ADP [cytosol_0] + Phosphate [cytosol_0] + H+ [cytosol_0] + Pb [extracellular_0]
   Genes: Pseudomonas_E_yamanorum_MAG_02__testmultiplegenomes.RAST.CDS.3846 or Pseudomonas_E_yamanorum_MAG_02__testmultiplegenomes.RAST.CDS.1683 or Pseudomonas_E_yamanorum_MAG_02__testmultiplegenomes.RAST.CDS.663

41. D xylose transport via ABC system
   H2O [cytosol_0] + ATP [cytosol_0] + Xylose [extracellular_0] => ADP [cytosol_0] + Phosphate [cytosol_0] + H+ [cytosol_0] + Xylose [cytosol_0]
   Genes: Pseudomonas_E_yamanorum_MAG_02__testmultiplegenomes.RAST.CDS.5288 or Pseudomonas_E_yamanorum_MAG_02__testmultiplegenomes.RAST.CDS.5287 or Pseudomonas_E_yamanorum_MAG_02__testmultiplegenomes.RAST.CDS.5286 or Pseudomonas_E_yamanorum_MAG_02__testmultiplegenomes.RAST.CDS.388

42. glycine transport in/out via proton symport, EC 2.A.3.1.-
   Glycine [extracellular_0] + H+ [extracellular_0] <=> Glycine [cytosol_0] + H+ [cytosol_0]
   Genes: Pseudomonas_E_yamanorum_MAG_02__testmultiplegenomes.RAST.CDS.4163 or Pseudomonas_E_yamanorum_MAG_02__testmultiplegenomes.RAST.CDS.989

43. oligopeptide transporting ATPase, EC 3.6.3.23, 3.A.1.5.-
   H2O [cytosol_0] + ATP [cytosol_0] + L-alanylglycine [extracellular_0] => ADP [cytosol_0] + Phosphate [cytosol_0] + H+ [cytosol_0] + L-alanylglycine [cytosol_0]
   Genes: Pseudomonas_E_yamanorum_MAG_02__testmultiplegenomes.RAST.CDS.3441

44. deoxyuridine transport in via proton symport (periplasm)
   H+ [extracellular_0] + Deoxyuridine [extracellular_0] <=> H+ [cytosol_0] + Deoxyuridine [cytosol_0]
   Genes: Pseudomonas_E_yamanorum_MAG_02__testmultiplegenomes.RAST.CDS.494

45. Dipeptide transport via ABC system (ala-thr), EC 3.A.1.5.-
   H2O [cytosol_0] + ATP [cytosol_0] + ala-L-Thr-L [extracellular_0] => ADP [cytosol_0] + Phosphate [cytosol_0] + H+ [cytosol_0] + ala-L-Thr-L [cytosol_0]
   Genes: Pseudomonas_E_yamanorum_MAG_02__testmultiplegenomes.RAST.CDS.3441

46. phosphate ABC transporter permease protein
   PPi [cytosol_0] + H+ [cytosol_0] => PPi [extracellular_0] + H+ [extracellular_0]
   Genes: Pseudomonas_E_yamanorum_MAG_02__testmultiplegenomes.RAST.CDS.1265 or Pseudomonas_E_yamanorum_MAG_02__testmultiplegenomes.RAST.CDS.2085

47. Transport of putrescine extracellular
   H+ [extracellular_0] + Putrescine [extracellular_0] => H+ [cytosol_0] + Putrescine [cytosol_0]
   Genes: Pseudomonas_E_yamanorum_MAG_02__testmultiplegenomes.RAST.CDS.405

48. putrescine/ornithine antiporter (periplasm)
   Ornithine [cytosol_0] + Putrescine [extracellular_0] <=> Ornithine [extracellular_0] + Putrescine [cytosol_0]
   Genes: Pseudomonas_E_yamanorum_MAG_02__testmultiplegenomes.RAST.CDS.405

49. ornithine transport via ABC system, EC 3.6.3.21
   H2O [cytosol_0] + ATP [cytosol_0] + Ornithine [extracellular_0] => ADP [cytosol_0] + Phosphate [cytosol_0] + Ornithine [cytosol_0] + H+ [cytosol_0]
   Genes: Pseudomonas_E_yamanorum_MAG_02__testmultiplegenomes.RAST.CDS.3589 or (Pseudomonas_E_yamanorum_MAG_02__testmultiplegenomes.RAST.CDS.3588 or Pseudomonas_E_yamanorum_MAG_02__testmultiplegenomes.RAST.CDS.16) or Pseudomonas_E_yamanorum_MAG_02__testmultiplegenomes.RAST.CDS.2406 or Pseudomonas_E_yamanorum_MAG_02__testmultiplegenomes.RAST.CDS.2410 or Pseudomonas_E_yamanorum_MAG_02__testmultiplegenomes.RAST.CDS.2407 or Pseudomonas_E_yamanorum_MAG_02__testmultiplegenomes.RAST.CDS.3585 or Pseudomonas_E_yamanorum_MAG_02__testmultiplegenomes.RAST.CDS.2408 or Pseudomonas_E_yamanorum_MAG_02__testmultiplegenomes.RAST.CDS.3587

50. arginine/ornithine antiporter (periplasm)
   L-Arginine [extracellular_0] + Ornithine [cytosol_0] <=> L-Arginine [cytosol_0] + Ornithine [extracellular_0]
   Genes: Pseudomonas_E_yamanorum_MAG_02__testmultiplegenomes.RAST.CDS.4912 or Pseudomonas_E_yamanorum_MAG_02__testmultiplegenomes.RAST.CDS.1568 or Pseudomonas_E_yamanorum_MAG_02__testmultiplegenomes.RAST.CDS.1566

51. ARGt2
   L-Arginine [extracellular_0] + H+ [extracellular_0] <=> L-Arginine [cytosol_0] + H+ [cytosol_0]
   Genes: unknown gene

52. Dipeptide transport via ABC system (ala-glu), EC 3.A.1.5.-
   H2O [cytosol_0] + ATP [cytosol_0] + ala-L-glu-L [extracellular_0] => ADP [cytosol_0] + Phosphate [cytosol_0] + H+ [cytosol_0] + ala-L-glu-L [cytosol_0]
   Genes: Pseudomonas_E_yamanorum_MAG_02__testmultiplegenomes.RAST.CDS.3441

53. Cadmium translocating P type ATPase, EC 3.6.3.3, 3.6.3.46, 3.A.3.-.-
   H2O [cytosol_0] + ATP [cytosol_0] + Cd2+ [cytosol_0] => ADP [cytosol_0] + Phosphate [cytosol_0] + H+ [cytosol_0] + Cd2+ [extracellular_0]
   Genes: Pseudomonas_E_yamanorum_MAG_02__testmultiplegenomes.RAST.CDS.1683 or Pseudomonas_E_yamanorum_MAG_02__testmultiplegenomes.RAST.CDS.663 or Pseudomonas_E_yamanorum_MAG_02__testmultiplegenomes.RAST.CDS.3846

54. cadminum transport out via antiport
   H+ [extracellular_0] + K+ [extracellular_0] + Cd2+ [cytosol_0] <=> H+ [cytosol_0] + K+ [cytosol_0] + Cd2+ [extracellular_0]
   Genes: Pseudomonas_E_yamanorum_MAG_02__testmultiplegenomes.RAST.CDS.3782 or Pseudomonas_E_yamanorum_MAG_02__testmultiplegenomes.RAST.CDS.1746

55. Cob(1)alamin transport via ABC system (periplasm), EC 3.6.3.33
   H2O [cytosol_0] + ATP [cytosol_0] + Cbl [extracellular_0] => ADP [cytosol_0] + Phosphate [cytosol_0] + H+ [cytosol_0] + Cbl [cytosol_0]
   Genes: (Pseudomonas_E_yamanorum_MAG_02__testmultiplegenomes.RAST.CDS.5268 or Pseudomonas_E_yamanorum_MAG_02__testmultiplegenomes.RAST.CDS.5441 or Pseudomonas_E_yamanorum_MAG_02__testmultiplegenomes.RAST.CDS.3749) or (Pseudomonas_E_yamanorum_MAG_02__testmultiplegenomes.RAST.CDS.3750 or Pseudomonas_E_yamanorum_MAG_02__testmultiplegenomes.RAST.CDS.4776)

56. INSt2r
   H+ [extracellular_0] + Inosine [extracellular_0] <=> H+ [cytosol_0] + Inosine [cytosol_0]
   Genes: Pseudomonas_E_yamanorum_MAG_02__testmultiplegenomes.RAST.CDS.3408 or Pseudomonas_E_yamanorum_MAG_02__testmultiplegenomes.RAST.CDS.494

57. Urea-ABC transport
   H2O [cytosol_0] + ATP [cytosol_0] + Urea [extracellular_0] => ADP [cytosol_0] + Phosphate [cytosol_0] + H+ [cytosol_0] + Urea [cytosol_0]
   Genes: (Pseudomonas_E_yamanorum_MAG_02__testmultiplegenomes.RAST.CDS.461 or Pseudomonas_E_yamanorum_MAG_02__testmultiplegenomes.RAST.CDS.1928) or (Pseudomonas_E_yamanorum_MAG_02__testmultiplegenomes.RAST.CDS.1930 or Pseudomonas_E_yamanorum_MAG_02__testmultiplegenomes.RAST.CDS.1672) or (Pseudomonas_E_yamanorum_MAG_02__testmultiplegenomes.RAST.CDS.1166 or Pseudomonas_E_yamanorum_MAG_02__testmultiplegenomes.RAST.CDS.460) or (Pseudomonas_E_yamanorum_MAG_02__testmultiplegenomes.RAST.CDS.1167 or Pseudomonas_E_yamanorum_MAG_02__testmultiplegenomes.RAST.CDS.385 or Pseudomonas_E_yamanorum_MAG_02__testmultiplegenomes.RAST.CDS.459) or Pseudomonas_E_yamanorum_MAG_02__testmultiplegenomes.RAST.CDS.1929

58. Transport of cytidine extracellular
   H+ [extracellular_0] + Cytidine [extracellular_0] <=> H+ [cytosol_0] + Cytidine [cytosol_0]
   Genes: Pseudomonas_E_yamanorum_MAG_02__testmultiplegenomes.RAST.CDS.3408 or Pseudomonas_E_yamanorum_MAG_02__testmultiplegenomes.RAST.CDS.494

59. calcium transport in/out via proton antiporter, EC 2.A.19.-.-
   Ca2+ [cytosol_0] + H+ [extracellular_0] <=> Ca2+ [extracellular_0] + H+ [cytosol_0]
   Genes: Pseudomonas_E_yamanorum_MAG_02__testmultiplegenomes.RAST.CDS.689

60. glycerol-3-phosphate transport in via proton symport
   H+ [extracellular_0] + Glycerol-3-phosphate [extracellular_0] <=> H+ [cytosol_0] + Glycerol-3-phosphate [cytosol_0]
   Genes: Pseudomonas_E_yamanorum_MAG_02__testmultiplegenomes.RAST.CDS.2720

61. nonpolar amino acid transporting ATPase, EC 3.6.3.22
   H2O [cytosol_0] + ATP [cytosol_0] + L-Leucine [extracellular_0] => ADP [cytosol_0] + Phosphate [cytosol_0] + H+ [cytosol_0] + L-Leucine [cytosol_0]
   Genes: (Pseudomonas_E_yamanorum_MAG_02__testmultiplegenomes.RAST.CDS.2790 or Pseudomonas_E_yamanorum_MAG_02__testmultiplegenomes.RAST.CDS.156) or (Pseudomonas_E_yamanorum_MAG_02__testmultiplegenomes.RAST.CDS.157 or Pseudomonas_E_yamanorum_MAG_02__testmultiplegenomes.RAST.CDS.2789 or Pseudomonas_E_yamanorum_MAG_02__testmultiplegenomes.RAST.CDS.1316) or Pseudomonas_E_yamanorum_MAG_02__testmultiplegenomes.RAST.CDS.2793 or (Pseudomonas_E_yamanorum_MAG_02__testmultiplegenomes.RAST.CDS.2791 or Pseudomonas_E_yamanorum_MAG_02__testmultiplegenomes.RAST.CDS.1107) or (Pseudomonas_E_yamanorum_MAG_02__testmultiplegenomes.RAST.CDS.1315 or Pseudomonas_E_yamanorum_MAG_02__testmultiplegenomes.RAST.CDS.2788)

62. Branched chain amino acid:H+ symporter (Leucine)
   L-Leucine [extracellular_0] + H+ [extracellular_0] <=> H+ [cytosol_0] + L-Leucine [cytosol_0]
   Genes: unknown gene

63. Transport of thymidine extracellular
   H+ [extracellular_0] + Thymidine [extracellular_0] <=> H+ [cytosol_0] + Thymidine [cytosol_0]
   Genes: Pseudomonas_E_yamanorum_MAG_02__testmultiplegenomes.RAST.CDS.3408 or Pseudomonas_E_yamanorum_MAG_02__testmultiplegenomes.RAST.CDS.494

64. oligopeptide transporting ATPase, EC 3.6.3.23, 3.A.1.5.-
   H2O [cytosol_0] + ATP [cytosol_0] + Cys-Gly [extracellular_0] => ADP [cytosol_0] + Phosphate [cytosol_0] + H+ [cytosol_0] + Cys-Gly [cytosol_0]
   Genes: Pseudomonas_E_yamanorum_MAG_02__testmultiplegenomes.RAST.CDS.3825 or Pseudomonas_E_yamanorum_MAG_02__testmultiplegenomes.RAST.CDS.3441 or Pseudomonas_E_yamanorum_MAG_02__testmultiplegenomes.RAST.CDS.3647 or Pseudomonas_E_yamanorum_MAG_02__testmultiplegenomes.RAST.CDS.3645 or (Pseudomonas_E_yamanorum_MAG_02__testmultiplegenomes.RAST.CDS.3653 or Pseudomonas_E_yamanorum_MAG_02__testmultiplegenomes.RAST.CDS.3651 or Pseudomonas_E_yamanorum_MAG_02__testmultiplegenomes.RAST.CDS.3652 or Pseudomonas_E_yamanorum_MAG_02__testmultiplegenomes.RAST.CDS.3649) or Pseudomonas_E_yamanorum_MAG_02__testmultiplegenomes.RAST.CDS.3648 or Pseudomonas_E_yamanorum_MAG_02__testmultiplegenomes.RAST.CDS.3646

65. nickel transport via ABC system, EC 3.6.3.24, 7.2.2.i
   H2O [cytosol_0] + ATP [cytosol_0] + Ni2+ [extracellular_0] => ADP [cytosol_0] + Phosphate [cytosol_0] + H+ [cytosol_0] + Ni2+ [cytosol_0]
   Genes: (Pseudomonas_E_yamanorum_MAG_02__testmultiplegenomes.RAST.CDS.5097 or Pseudomonas_E_yamanorum_MAG_02__testmultiplegenomes.RAST.CDS.1153 or Pseudomonas_E_yamanorum_MAG_02__testmultiplegenomes.RAST.CDS.1552 or Pseudomonas_E_yamanorum_MAG_02__testmultiplegenomes.RAST.CDS.1115 or Pseudomonas_E_yamanorum_MAG_02__testmultiplegenomes.RAST.CDS.4049 or Pseudomonas_E_yamanorum_MAG_02__testmultiplegenomes.RAST.CDS.3826 or Pseudomonas_E_yamanorum_MAG_02__testmultiplegenomes.RAST.CDS.300) or (Pseudomonas_E_yamanorum_MAG_02__testmultiplegenomes.RAST.CDS.5095 or Pseudomonas_E_yamanorum_MAG_02__testmultiplegenomes.RAST.CDS.301) or Pseudomonas_E_yamanorum_MAG_02__testmultiplegenomes.RAST.CDS.2881 or Pseudomonas_E_yamanorum_MAG_02__testmultiplegenomes.RAST.CDS.3822

66. hexanesulfonate transport via ABC system
   H2O [cytosol_0] + ATP [cytosol_0] + hexanesulfonate [extracellular_0] => ADP [cytosol_0] + Phosphate [cytosol_0] + H+ [cytosol_0] + hexanesulfonate [cytosol_0]
   Genes: (Pseudomonas_E_yamanorum_MAG_02__testmultiplegenomes.RAST.CDS.1159 or Pseudomonas_E_yamanorum_MAG_02__testmultiplegenomes.RAST.CDS.4773) or ((Pseudomonas_E_yamanorum_MAG_02__testmultiplegenomes.RAST.CDS.4700 or Pseudomonas_E_yamanorum_MAG_02__testmultiplegenomes.RAST.CDS.161) and (Pseudomonas_E_yamanorum_MAG_02__testmultiplegenomes.RAST.CDS.2539 or Pseudomonas_E_yamanorum_MAG_02__testmultiplegenomes.RAST.CDS.1321)) or (Pseudomonas_E_yamanorum_MAG_02__testmultiplegenomes.RAST.CDS.238 or Pseudomonas_E_yamanorum_MAG_02__testmultiplegenomes.RAST.CDS.844) or Pseudomonas_E_yamanorum_MAG_02__testmultiplegenomes.RAST.CDS.237

67. transport of malonate [extraorganism-cytosol](secondary symport)
   Malonate [extracellular_0] + Na+ [extracellular_0] <=> Malonate [cytosol_0] + Na+ [cytosol_0]
   Genes: Pseudomonas_E_yamanorum_MAG_02__testmultiplegenomes.RAST.CDS.196 and (Pseudomonas_E_yamanorum_MAG_02__testmultiplegenomes.RAST.CDS.292 or Pseudomonas_E_yamanorum_MAG_02__testmultiplegenomes.RAST.CDS.197)

68. potassium irreversible transport via proton symporter, EC 2.A.37.-.-
   H+ [extracellular_0] + K+ [extracellular_0] <=> H+ [cytosol_0] + K+ [cytosol_0]
   Genes: Pseudomonas_E_yamanorum_MAG_02__testmultiplegenomes.RAST.CDS.3348 or (Pseudomonas_E_yamanorum_MAG_02__testmultiplegenomes.RAST.CDS.80 or Pseudomonas_E_yamanorum_MAG_02__testmultiplegenomes.RAST.CDS.3508) or Pseudomonas_E_yamanorum_MAG_02__testmultiplegenomes.RAST.CDS.2188

69. NMN permease (periplasm)
   Nicotinamide ribonucleotide [extracellular_0] <=> Nicotinamide ribonucleotide [cytosol_0]
   Genes: Pseudomonas_E_yamanorum_MAG_02__testmultiplegenomes.RAST.CDS.2876

70. oligopeptide transporting ATPase, EC 3.6.3.23, 3.A.1.5.-
   H2O [cytosol_0] + ATP [cytosol_0] + Gly-Met [extracellular_0] => ADP [cytosol_0] + Phosphate [cytosol_0] + H+ [cytosol_0] + Gly-Met [cytosol_0]
   Genes: Pseudomonas_E_yamanorum_MAG_02__testmultiplegenomes.RAST.CDS.3441

71. Proline specific permease
   H+ [extracellular_0] + GABA [extracellular_0] <=> H+ [cytosol_0] + GABA [cytosol_0]
   Genes: Pseudomonas_E_yamanorum_MAG_02__testmultiplegenomes.RAST.CDS.2256

72. nonpolar amino acid transporting ATPase, EC 3.6.3.22
   H2O [cytosol_0] + ATP [cytosol_0] + L-Methionine [extracellular_0] => ADP [cytosol_0] + Phosphate [cytosol_0] + L-Methionine [cytosol_0] + H+ [cytosol_0]
   Genes: (Pseudomonas_E_yamanorum_MAG_02__testmultiplegenomes.RAST.CDS.2982 and Pseudomonas_E_yamanorum_MAG_02__testmultiplegenomes.RAST.CDS.2981) or (Pseudomonas_E_yamanorum_MAG_02__testmultiplegenomes.RAST.CDS.2983 or Pseudomonas_E_yamanorum_MAG_02__testmultiplegenomes.RAST.CDS.3860)

73. L-methionine reversible transport via proton symport
   L-Methionine [extracellular_0] + H+ [extracellular_0] <=> H+ [cytosol_0] + L-Methionine [cytosol_0]
   Genes: unknown gene

74. cytochrome oxidase bo3 (ubiquinol-8: 2.5 protons)
   0.5 O2 [cytosol_0] + 2.5 H+ [cytosol_0] + Ubiquinol-8 [cytosol_0] => H2O [cytosol_0] + 2.5 H+ [extracellular_0] + Ubiquinone-8 [cytosol_0]
   Genes: (Pseudomonas_E_yamanorum_MAG_02__testmultiplegenomes.RAST.CDS.4336 or Pseudomonas_E_yamanorum_MAG_02__testmultiplegenomes.RAST.CDS.1675) or (Pseudomonas_E_yamanorum_MAG_02__testmultiplegenomes.RAST.CDS.3669 and Pseudomonas_E_yamanorum_MAG_02__testmultiplegenomes.RAST.CDS.3668) or Pseudomonas_E_yamanorum_MAG_02__testmultiplegenomes.RAST.CDS.4337 or Pseudomonas_E_yamanorum_MAG_02__testmultiplegenomes.RAST.CDS.1676 or (Pseudomonas_E_yamanorum_MAG_02__testmultiplegenomes.RAST.CDS.832 and Pseudomonas_E_yamanorum_MAG_02__testmultiplegenomes.RAST.CDS.563) or Pseudomonas_E_yamanorum_MAG_02__testmultiplegenomes.RAST.CDS.1677

75. Transport of citrate extracellular, EC 2.A.1.6.-
   H+ [extracellular_0] + Citrate [extracellular_0] <=> H+ [cytosol_0] + Citrate [cytosol_0]
   Genes: Pseudomonas_E_yamanorum_MAG_02__testmultiplegenomes.RAST.CDS.1370 or Pseudomonas_E_yamanorum_MAG_02__testmultiplegenomes.RAST.CDS.3923

76. Transport of deoxyadenosine extracellular
   H+ [extracellular_0] + Deoxyadenosine [extracellular_0] <=> H+ [cytosol_0] + Deoxyadenosine [cytosol_0]
   Genes: Pseudomonas_E_yamanorum_MAG_02__testmultiplegenomes.RAST.CDS.3408 or Pseudomonas_E_yamanorum_MAG_02__testmultiplegenomes.RAST.CDS.494

77. FE3t4
   fe3 [extracellular_0] => fe3 [cytosol_0]
   Genes: (Pseudomonas_E_yamanorum_MAG_02__testmultiplegenomes.RAST.CDS.2970 or Pseudomonas_E_yamanorum_MAG_02__testmultiplegenomes.RAST.CDS.2688) and (Pseudomonas_E_yamanorum_MAG_02__testmultiplegenomes.RAST.CDS.2689 or Pseudomonas_E_yamanorum_MAG_02__testmultiplegenomes.RAST.CDS.2971)

78. Uridine permease
   H+ [extracellular_0] + Uridine [extracellular_0] <=> H+ [cytosol_0] + Uridine [cytosol_0]
   Genes: Pseudomonas_E_yamanorum_MAG_02__testmultiplegenomes.RAST.CDS.3408 or Pseudomonas_E_yamanorum_MAG_02__testmultiplegenomes.RAST.CDS.494

79. Hexadecanoate transport via proton symport
   H+ [extracellular_0] + Palmitate [extracellular_0] <=> H+ [cytosol_0] + Palmitate [cytosol_0]
   Genes: Pseudomonas_E_yamanorum_MAG_02__testmultiplegenomes.RAST.CDS.3397 or Pseudomonas_E_yamanorum_MAG_02__testmultiplegenomes.RAST.CDS.5128 or Pseudomonas_E_yamanorum_MAG_02__testmultiplegenomes.RAST.CDS.863

80. ATP phosphohydrolase polar amino acid importing, EC 3.6.3.21
   H2O [cytosol_0] + ATP [cytosol_0] + L-Histidine [extracellular_0] => ADP [cytosol_0] + Phosphate [cytosol_0] + H+ [cytosol_0] + L-Histidine [cytosol_0]
   Genes: Pseudomonas_E_yamanorum_MAG_02__testmultiplegenomes.RAST.CDS.3589 or Pseudomonas_E_yamanorum_MAG_02__testmultiplegenomes.RAST.CDS.3587 or (Pseudomonas_E_yamanorum_MAG_02__testmultiplegenomes.RAST.CDS.3588 or Pseudomonas_E_yamanorum_MAG_02__testmultiplegenomes.RAST.CDS.16) or Pseudomonas_E_yamanorum_MAG_02__testmultiplegenomes.RAST.CDS.3585 or (Pseudomonas_E_yamanorum_MAG_02__testmultiplegenomes.RAST.CDS.5269 or Pseudomonas_E_yamanorum_MAG_02__testmultiplegenomes.RAST.CDS.1158) or Pseudomonas_E_yamanorum_MAG_02__testmultiplegenomes.RAST.CDS.1456 or Pseudomonas_E_yamanorum_MAG_02__testmultiplegenomes.RAST.CDS.1455

81. HISt2
   L-Histidine [extracellular_0] + H+ [extracellular_0] <=> L-Histidine [cytosol_0] + H+ [cytosol_0]
   Genes: unknown gene

82. oligopeptide transporting ATPase, EC 3.6.3.23, 3.A.1.5.-
   H2O [cytosol_0] + ATP [cytosol_0] + ala-L-asp-L [extracellular_0] => ADP [cytosol_0] + Phosphate [cytosol_0] + H+ [cytosol_0] + ala-L-asp-L [cytosol_0]
   Genes: Pseudomonas_E_yamanorum_MAG_02__testmultiplegenomes.RAST.CDS.3441

83. Transport of deoxycytidine extracellular
   H+ [extracellular_0] + Deoxycytidine [extracellular_0] <=> H+ [cytosol_0] + Deoxycytidine [cytosol_0]
   Genes: Pseudomonas_E_yamanorum_MAG_02__testmultiplegenomes.RAST.CDS.494

84. ethanesulfonate transport via ABC system
   H2O [cytosol_0] + ATP [cytosol_0] + ethanesulfonate [extracellular_0] => ADP [cytosol_0] + Phosphate [cytosol_0] + H+ [cytosol_0] + ethanesulfonate [cytosol_0]
   Genes: (Pseudomonas_E_yamanorum_MAG_02__testmultiplegenomes.RAST.CDS.4773 or Pseudomonas_E_yamanorum_MAG_02__testmultiplegenomes.RAST.CDS.1159) or ((Pseudomonas_E_yamanorum_MAG_02__testmultiplegenomes.RAST.CDS.1321 or Pseudomonas_E_yamanorum_MAG_02__testmultiplegenomes.RAST.CDS.2539) and (Pseudomonas_E_yamanorum_MAG_02__testmultiplegenomes.RAST.CDS.161 or Pseudomonas_E_yamanorum_MAG_02__testmultiplegenomes.RAST.CDS.4700)) or (Pseudomonas_E_yamanorum_MAG_02__testmultiplegenomes.RAST.CDS.844 or Pseudomonas_E_yamanorum_MAG_02__testmultiplegenomes.RAST.CDS.238) or Pseudomonas_E_yamanorum_MAG_02__testmultiplegenomes.RAST.CDS.237

85. ATP phosphohydrolase taurine importing, EC 3.6.3.36, 3.A.1.17.-
   H2O [cytosol_0] + ATP [cytosol_0] + Taurine [extracellular_0] => ADP [cytosol_0] + Phosphate [cytosol_0] + H+ [cytosol_0] + Taurine [cytosol_0]
   Genes: ((Pseudomonas_E_yamanorum_MAG_02__testmultiplegenomes.RAST.CDS.161 or Pseudomonas_E_yamanorum_MAG_02__testmultiplegenomes.RAST.CDS.4700) and (Pseudomonas_E_yamanorum_MAG_02__testmultiplegenomes.RAST.CDS.2539 or Pseudomonas_E_yamanorum_MAG_02__testmultiplegenomes.RAST.CDS.1321)) or (Pseudomonas_E_yamanorum_MAG_02__testmultiplegenomes.RAST.CDS.1105 or Pseudomonas_E_yamanorum_MAG_02__testmultiplegenomes.RAST.CDS.1545 or Pseudomonas_E_yamanorum_MAG_02__testmultiplegenomes.RAST.CDS.2937) or Pseudomonas_E_yamanorum_MAG_02__testmultiplegenomes.RAST.CDS.2938 or Pseudomonas_E_yamanorum_MAG_02__testmultiplegenomes.RAST.CDS.2649 or Pseudomonas_E_yamanorum_MAG_02__testmultiplegenomes.RAST.CDS.2939

86. Gly-Phe ABC transporters, EC 3.A.1.5.-
   H2O [cytosol_0] + ATP [cytosol_0] + Gly-Phe [extracellular_0] => ADP [cytosol_0] + Phosphate [cytosol_0] + H+ [cytosol_0] + Gly-Phe [cytosol_0]
   Genes: Pseudomonas_E_yamanorum_MAG_02__testmultiplegenomes.RAST.CDS.3441

87. D serine transport via proton symport, EC 2.A.3.1.-
   H+ [extracellular_0] + D-Serine [extracellular_0] <=> H+ [cytosol_0] + D-Serine [cytosol_0]
   Genes: Pseudomonas_E_yamanorum_MAG_02__testmultiplegenomes.RAST.CDS.989 or Pseudomonas_E_yamanorum_MAG_02__testmultiplegenomes.RAST.CDS.4163

88. SERt2, EC 2.A.42.-.-
   L-Serine [extracellular_0] + H+ [extracellular_0] <=> L-Serine [cytosol_0] + H+ [cytosol_0]
   Genes: (Pseudomonas_E_yamanorum_MAG_02__testmultiplegenomes.RAST.CDS.989 or Pseudomonas_E_yamanorum_MAG_02__testmultiplegenomes.RAST.CDS.4163) or (Pseudomonas_E_yamanorum_MAG_02__testmultiplegenomes.RAST.CDS.758 or Pseudomonas_E_yamanorum_MAG_02__testmultiplegenomes.RAST.CDS.2924)

89. D methionine transport via ABC system, EC 7.4.2.j
   H2O [cytosol_0] + ATP [cytosol_0] + D-Methionine [extracellular_0] => ADP [cytosol_0] + Phosphate [cytosol_0] + H+ [cytosol_0] + D-Methionine [cytosol_0]
   Genes: Pseudomonas_E_yamanorum_MAG_02__testmultiplegenomes.RAST.CDS.2981 and Pseudomonas_E_yamanorum_MAG_02__testmultiplegenomes.RAST.CDS.2982

90. Aspartate-H+ symport
   L-Aspartate [extracellular_0] + H+ [extracellular_0] <=> L-Aspartate [cytosol_0] + H+ [cytosol_0]
   Genes: (Pseudomonas_E_yamanorum_MAG_02__testmultiplegenomes.RAST.CDS.3837 or Pseudomonas_E_yamanorum_MAG_02__testmultiplegenomes.RAST.CDS.2746) or (Pseudomonas_E_yamanorum_MAG_02__testmultiplegenomes.RAST.CDS.3837 or Pseudomonas_E_yamanorum_MAG_02__testmultiplegenomes.RAST.CDS.2746)

91. Gly-Cys ABC transporters, EC 3.A.1.5.-
   H2O [cytosol_0] + ATP [cytosol_0] + Gly-Cys [extracellular_0] => ADP [cytosol_0] + Phosphate [cytosol_0] + H+ [cytosol_0] + Gly-Cys [cytosol_0]
   Genes: Pseudomonas_E_yamanorum_MAG_02__testmultiplegenomes.RAST.CDS.5096 or Pseudomonas_E_yamanorum_MAG_02__testmultiplegenomes.RAST.CDS.3441

92. deoxyguanosine transport in via proton symport (periplasm)
   H+ [extracellular_0] + Deoxyguanosine [extracellular_0] <=> H+ [cytosol_0] + Deoxyguanosine [cytosol_0]
   Genes: Pseudomonas_E_yamanorum_MAG_02__testmultiplegenomes.RAST.CDS.494

93. putrescine transport via ABC system, EC 3.6.3.31
   H2O [cytosol_0] + ATP [cytosol_0] + Putrescine [extracellular_0] => ADP [cytosol_0] + Phosphate [cytosol_0] + H+ [cytosol_0] + Putrescine [cytosol_0]
   Genes: (Pseudomonas_E_yamanorum_MAG_02__testmultiplegenomes.RAST.CDS.3763 and Pseudomonas_E_yamanorum_MAG_02__testmultiplegenomes.RAST.CDS.3762) or (Pseudomonas_E_yamanorum_MAG_02__testmultiplegenomes.RAST.CDS.257 or Pseudomonas_E_yamanorum_MAG_02__testmultiplegenomes.RAST.CDS.1404 or Pseudomonas_E_yamanorum_MAG_02__testmultiplegenomes.RAST.CDS.4471 or Pseudomonas_E_yamanorum_MAG_02__testmultiplegenomes.RAST.CDS.2806 or Pseudomonas_E_yamanorum_MAG_02__testmultiplegenomes.RAST.CDS.2805 or Pseudomonas_E_yamanorum_MAG_02__testmultiplegenomes.RAST.CDS.4073)

94. D glucuronate transport via proton symport reversible, EC 2.A.1.14.-
   H+ [extracellular_0] + Glucuronate [extracellular_0] <=> H+ [cytosol_0] + Glucuronate [cytosol_0]
   Genes: Pseudomonas_E_yamanorum_MAG_02__testmultiplegenomes.RAST.CDS.484